Path2Models BMID000000140779: Valine, leucine and isoleucine biosynthesis
Organism: Shewanella halifaxensis (strain HAW-EB4)
24 reactions and 29 genes.
The model assigns no subsystems; reactions are grouped by the KEGG pathway of their KEGG reaction, so a group may be only a fragment of its pathway. Arrows are two-way because the pipeline did not curate directions.

- H2O + citraconate(2-) <=> D-erythro-3-methylmalate(2-) in the intracellular. R03898 (EC 4.2.1.35), encoded by Shal_0440 or Shal_0441.
- NADH(2-) + CO(2) + 2-oxobutanoate <=> D-erythro-3-methylmalate(2-) + NAD(+) in the intracellular. (2R,3S)-3-methylmalate:NAD+ oxidoreductase (EC 1.1.1.85, 1.1.1.n5), encoded by Shal_0439.
- H(+) + NADH(2-) + NH4(+) + 4-methyl-2-oxopentanoate <=> L-leucine zwitterion + H2O + NAD(+) in the intracellular. L-leucine:NAD+ oxidoreductase (deaminating) (EC 1.4.1.9), encoded by Shal_1711 or Shal_3942 or Shal_3964.
- 4-methyl-2-oxopentanoate + L-glutamate <=> L-leucine zwitterion + 2-oxoglutarate in the intracellular. L-Leucine:2-oxoglutarate aminotransferase (EC 2.6.1.42, 2.6.1.6, 2.6.1.67), encoded by Shal_3942 or Shal_3964 or Shal_1711 or MetaCyc_GH1X_4074_MONOMER or MetaCyc_GH1X_4096_MONOMER.
- 3-methyl-2-oxobutanoate + L-glutamate <=> L-valine zwitterion + 2-oxoglutarate in the intracellular. L-Valine:2-oxoglutarate aminotransferase (EC 2.6.1.42, 2.6.1.6), encoded by Shal_3942 or Shal_3964 or Shal_1711 or Shal_2246 or Shal_2705 or MetaCyc_GH1X_4074_MONOMER or MetaCyc_GH1X_4096_MONOMER.
- 2-oxoglutarate + L-isoleucine zwitterion <=> (S)-3-methyl-2-oxovalerate + L-glutamate in the intracellular. L-Isoleucine:2-oxoglutarate aminotransferase (EC 2.6.1.42, 2.6.1.67), encoded by Shal_3942 or Shal_3964 or Shal_1711 or MetaCyc_GH1X_4074_MONOMER or MetaCyc_GH1X_4096_MONOMER.
- H2O + (S)-3-methyl-2-oxovalerate <=> (2R,3R)-2,3-dihydroxy-3-methylpentanoate in the intracellular. (R)-2,3-Dihydroxy-3-methylpentanoate hydro-lyase (EC 4.2.1.9), encoded by Shal_3941 or MetaCyc_GH1X_4073_MONOMER.
- H(+) + (R)-3-hydroxy-3-methyl-2-oxopentanoate + NADPH <=> (2R,3R)-2,3-dihydroxy-3-methylpentanoate + NADP(+) in the intracellular. (R)-2,3-Dihydroxy-3-methylpentanoate:NADP+ oxidoreductase (isomerizing) (EC 1.1.1.86), encoded by Shal_3945.
- H(+) + 3-hydroxy-3-methyl-2-oxobutanoate + NADPH <=> NADP(+) + 2,3-dihydroxy-3-methylbutanoate in the intracellular. (R)-2,3-Dihydroxy-3-methylbutanoate:NADP+ oxidoreductase (isomerizing) (EC 1.1.1.86), encoded by Shal_3945.
- 2,3-dihydroxy-3-methylbutanoate <=> H2O + 3-methyl-2-oxobutanoate in the intracellular. 2,3-Dihydroxy-3-methylbutanoate hydro-lyase (EC 4.2.1.9), encoded by Shal_3941 or MetaCyc_GH1X_4073_MONOMER.
- H2O + acetyl-CoA(4-) + 3-methyl-2-oxobutanoate <=> H(+) + CoA + (2S)-2-isopropylmalate(2-) in the intracellular. acetyl-CoA:3-methyl-2-oxobutanoate C-acetyltransferase (thioester-hydrolysing, carboxymethyl-forming) (EC 2.3.3.13, 4.1.3.12), encoded by Shal_0438 or MetaCyc_GH1X_442_MONOMER.
- (2S)-2-isopropylmalate(2-) <=> 2-isopropylmaleate(2-) + H2O in the intracellular. 2-Isopropylmalate hydro-lyase (EC 4.2.1.33), encoded by Shal_0440 or Shal_0441 or MetaCyc_GH1X_444_MONOMER or MetaCyc_GH1X_445_MONOMER.
- (2R,3S)-3-isopropylmalate(2-) <=> 2-isopropylmaleate(2-) + H2O in the intracellular. 3-Isopropylmalate hydro-lyase (EC 4.2.1.33), encoded by Shal_0440 or Shal_0441 or MetaCyc_GH1X_444_MONOMER or MetaCyc_GH1X_445_MONOMER.
- 3-methyl-2-oxobutanoate + L-alanine zwitterion <=> L-valine zwitterion + pyruvate in the intracellular. L-Valine:pyruvate aminotransferase (EC 2.6.1.66), encoded by Shal_2246 or Shal_2705 or Shal_1711 or Shal_3942 or Shal_3964 or MetaCyc_GH1X_2801_MONOMER.
- H(+) + 2-oxobutanoate + pyruvate <=> (S)-2-hydroxy-2-ethyl-3-oxobutanoate + CO(2) in the intracellular. pyruvate:2-oxobutanoate acetaldehydetransferase (decarboxylating) (EC 2.2.1.6, 4.1.3.18), encoded by Shal_0842 or Shal_2387 or Shal_2388 or Shal_3943 or Shal_3944 or MetaCyc_GH1X_2479_MONOMER or MetaCyc_GH1X_2480_MONOMER or MetaCyc_GH1X_4076_MONOMER.
- (S)-2-hydroxy-2-ethyl-3-oxobutanoate <=> (R)-3-hydroxy-3-methyl-2-oxopentanoate in the intracellular. (S)-2-Aceto-2-hydroxybutanoate:NADP+ oxidoreductase (isomerizing) (EC 1.1.1.86, 5.4.99.3), encoded by Shal_3945.
- H(+) + 2 pyruvate <=> CO(2) + 2-acetyllactate in the intracellular. pyruvate:pyruvate acetaldehydetransferase (decarboxylating) (EC 2.2.1.6, 4.1.3.18), encoded by Shal_0842 or Shal_2387 or Shal_2388 or Shal_3943 or Shal_3944 or MetaCyc_GH1X_2479_MONOMER or MetaCyc_GH1X_2480_MONOMER or MetaCyc_GH1X_4076_MONOMER.
- 3-hydroxy-3-methyl-2-oxobutanoate <=> 2-acetyllactate in the intracellular. 2-Acetolactate methylmutase (EC 1.1.1.86, 5.4.99.3), encoded by Shal_3945.
- H(+) + (2S)-2-isopropyl-3-oxosuccinate(2-) <=> CO(2) + 4-methyl-2-oxopentanoate in the intracellular. R01652 (EC 1.1.1.85), encoded by Shal_0439.
- H(+) + NADH(2-) + NH4(+) + 3-methyl-2-oxobutanoate <=> L-valine zwitterion + H2O + NAD(+) in the intracellular. L-Valine:NAD+ oxidoreductase(deaminating) (EC 1.4.1.23, 1.4.1.9), encoded by Shal_1711 or Shal_2246 or Shal_2705 or Shal_3942 or Shal_3964.
- H(+) + NADH(2-) + (2S)-2-isopropyl-3-oxosuccinate(2-) <=> NAD(+) + (2R,3S)-3-isopropylmalate(2-) in the intracellular. 3-Isopropylmalate:NAD+ oxidoreductase (EC 1.1.1.85), encoded by Shal_0439 or MetaCyc_GH1X_443_MONOMER.
- H2O + L-isoleucine zwitterion + NAD(+) <=> H(+) + NADH(2-) + NH4(+) + (S)-3-methyl-2-oxovalerate in the intracellular. L-Isoleucine:NAD+ oxidoreductase(deaminating) (EC 1.4.1.9), encoded by Shal_1711 or Shal_3942 or Shal_3964.
- NH4(+) + 2-oxobutanoate <=> L-threonine zwitterion in the intracellular. L-threonine ammonia-lyase (2-oxobutanoate-forming) (EC 4.3.1.19), encoded by Shal_3940 or MetaCyc_GH1X_4072_MONOMER.
- H2O + citraconate(2-) <=> D-citramalate(2-) in the intracellular. (R)-2-Methylmalate hydro-lyase (EC 4.2.1.35), encoded by Shal_0440 or Shal_0441.

Genes: Shal_3940, MetaCyc_GH1X_4072_MONOMER, Shal_1711, Shal_3942, Shal_3964, Shal_2246, Shal_2705, MetaCyc_GH1X_4074_MONOMER, MetaCyc_GH1X_4096_MONOMER, Shal_0440, Shal_0441, Shal_0439, Shal_3945, MetaCyc_GH1X_444_MONOMER, MetaCyc_GH1X_445_MONOMER, MetaCyc_GH1X_443_MONOMER, Shal_0438, MetaCyc_GH1X_442_MONOMER, MetaCyc_GH1X_2801_MONOMER, Shal_3941, MetaCyc_GH1X_4073_MONOMER, Shal_0842, Shal_2387, Shal_2388, Shal_3943, Shal_3944, MetaCyc_GH1X_2479_MONOMER, MetaCyc_GH1X_2480_MONOMER, MetaCyc_GH1X_4076_MONOMER